One subsystem of AAA028E20Balanced (celawson87/reverseEcology), a genome-scale metabolic model of an organism or community that the file does not name: 9 reactions and 1 gene.

- H2O + Methacrylyl-CoA <=> (S)-3-Hydroxyisobutyryl-CoA in the cytoplasm. (S)-3-Hydroxyisobutyryl-CoA hydro-lyase (EC 4.2.1.17), encoded by AAA028E20_AnnotatedGenome.CDS.1692.
- (S)-3-Hydroxytetradecanoyl-CoA <=> H2O + (2E)-Tetradecenoyl-CoA in the cytoplasm. (S)-3-Hydroxytetradecanoyl-CoA hydro-lyase (EC 4.2.1.17, 4.2.1.74), encoded by AAA028E20_AnnotatedGenome.CDS.1692.
- (S)-Hydroxydecanoyl-CoA <=> H2O + (2E)-Decenoyl-CoA in the cytoplasm. (S)-Hydroxydecanoyl-CoA hydro-lyase (EC 4.2.1.17, 4.2.1.74), encoded by AAA028E20_AnnotatedGenome.CDS.1692.
- (S)-3-Hydroxydodecanoyl-CoA <=> H2O + (2E)-Dodecenoyl-CoA in the cytoplasm. (S)-3-Hydroxydodecanoyl-CoA hydro-lyase (EC 4.2.1.17, 4.2.1.74), encoded by AAA028E20_AnnotatedGenome.CDS.1692.
- (S)-3-Hydroxybutyryl-CoA <=> Crotonyl-CoA + H2O in the cytoplasm. (S)-3-Hydroxybutanoyl-CoA hydro-lyase (EC 4.2.1.17), encoded by AAA028E20_AnnotatedGenome.CDS.1692.
- (S)-Hydroxyhexanoyl-CoA <=> H2O + (2E)-Hexenoyl-CoA in the cytoplasm. (S)-Hydroxyhexanoyl-CoA hydro-lyase (EC 4.2.1.17, 4.2.1.74), encoded by AAA028E20_AnnotatedGenome.CDS.1692.
- 2-methyl-3-hydroxy-butyryl-CoA <=> H2O + Tiglyl-CoA in the cytoplasm. (2S,3S)-3-Hydroxy-2-methylbutanoyl-CoA hydro-liase (EC 4.2.1.17), encoded by AAA028E20_AnnotatedGenome.CDS.1692.
- (S)-3-Hydroxyhexadecanoyl-CoA <=> H2O + (2E)-Hexadecenoyl-CoA in the cytoplasm. (S)-3-Hydroxyhexadecanoyl-CoA hydro-lyase (EC 4.2.1.17, 4.2.1.74), encoded by AAA028E20_AnnotatedGenome.CDS.1692.
- (S)-Hydroxyoctanoyl-CoA <=> H2O + (2E)-Octenoyl-CoA in the cytoplasm. (S)-Hydroxyoctanoyl-CoA hydro-lyase (EC 4.2.1.17, 4.2.1.74), encoded by AAA028E20_AnnotatedGenome.CDS.1692.

Subsystem: Anaerobic benzoate metabolism|Isoleucine degradation|Acetyl-CoA fermentation to Butyrate|Polyhydroxybutyrate metabolism|Fatty acid degradation regulons|Butanol Biosynthesis|Carbonate Biomineralization|n-Phenylalkanoic acid degradation|Valine degradation